Cardiolipin Biosynthesis CL(14:0/18:2(9Z,11Z)/23:0/23:0) (PW202745)

Organism: Homo sapiens
Category: Metabolic

Summary
Cardiolipin (CL) is an important component of the inner mitochondrial membrane where it constitutes about 20% of the total lipid composition. It is essential for the optimal function of numerous enzymes that are involved in mitochondrial energy metabolism (Wikipedia). Cardiolipin biosynthesis occurs mainly in the mitochondria, but there also exists an alternative synthesis route for CDP-diacylglycerol that takes place in the endoplasmic reticulum. This second route may supplement this pathway. All membrane-localized enzymes are coloured dark green in the image. First, dihydroxyacetone phosphate (or glycerone phosphate) from glycolysis is used by the cytosolic enzyme glycerol-3-phosphate dehydrogenase [NAD(+)] to synthesize sn-glycerol 3-phosphate. Second, the mitochondrial outer membrane enzyme glycerol-3-phosphate acyltransferase esterifies an acyl-group to the sn-1 position of sn-glycerol 3-phosphate to form 1-acyl-sn-glycerol 3-phosphate (lysophosphatidic acid or LPA). Third, the enzyme 1-acyl-sn-glycerol-3-phosphate acyltransferase converts LPA into phosphatidic acid (PA or 1,2-diacyl-sn-glycerol 3-phosphate) by esterifying an acyl-group to the sn-2 position of the glycerol backbone. PA is then transferred to the inner mitochondrial membrane to continue cardiolipin synthesis. Fourth, magnesium-dependent phosphatidate cytidylyltransferase catalyzes the conversion of PA into CDP-diacylglycerol. Fifth, CDP-diacylglycerol--glycerol-3-phosphate 3-phosphatidyltransferase synthesizes phosphatidylglycerophosphate (PGP). Sixth, phosphatidylglycerophosphatase and protein-tyrosine phosphatase dephosphorylates PGP to form phosphatidylglycerol (PG). Last, cardiolipin synthase catalyzes the synthesis of cardiolipin by transferring a phosphatidyl group from a second CDP-diacylglycerol to PG. It requires a divalent metal cation cofactor.

References
PMID 16678169, PMID 21173190, PMID 22409430, PMID 18238778